# Cardiolipin Biosynthesis CL(18:4(6Z,9Z,12Z,15Z)/16:1(9Z)/20:3(11Z,14Z,17Z)/18:4(6Z,9Z,12Z,15Z)) (SMP0219357)

Organism: Homo sapiens
Category: Metabolite Pathway / Metabolic

## Description
Cardiolipin (CL) is an important component of the inner mitochondrial membrane where it constitutes about 20% of the total lipid composition. It is essential for the optimal function of numerous enzymes that are involved in mitochondrial energy metabolism (Wikipedia). Cardiolipin biosynthesis occurs mainly in the mitochondria, but there also exists an alternative synthesis route for CDP-diacylglycerol that takes place in the endoplasmic reticulum. This second route may supplement this pathway. All membrane-localized enzymes are coloured dark green in the image. First, dihydroxyacetone phosphate (or glycerone phosphate) from glycolysis is used by the cytosolic enzyme glycerol-3-phosphate dehydrogenase [NAD(+)] to synthesize sn-glycerol 3-phosphate. Second, the mitochondrial outer membrane enzyme glycerol-3-phosphate acyltransferase esterifies an acyl-group to the sn-1 position of sn-glycerol 3-phosphate to form 1-acyl-sn-glycerol 3-phosphate (lysophosphatidic acid or LPA). Third, the enzyme 1-acyl-sn-glycerol-3-phosphate acyltransferase converts LPA into phosphatidic acid (PA or 1,2-diacyl-sn-glycerol 3-phosphate) by esterifying an acyl-group to the sn-2 position of the glycerol backbone. PA is then transferred to the inner mitochondrial membrane to continue cardiolipin synthesis. Fourth, magnesium-dependent phosphatidate cytidylyltransferase catalyzes the conversion of PA into CDP-diacylglycerol. Fifth, CDP-diacylglycerol--glycerol-3-phosphate 3-phosphatidyltransferase synthesizes phosphatidylglycerophosphate (PGP). Sixth, phosphatidylglycerophosphatase and protein-tyrosine phosphatase dephosphorylates PGP to form phosphatidylglycerol (PG). Last, cardiolipin synthase catalyzes the synthesis of cardiolipin by transferring a phosphatidyl group from a second CDP-diacylglycerol to PG. It requires a divalent metal cation cofactor.

## Reactions among these elements
1. Dihydroxyacetone phosphate + NADH => Glycerol 3-phosphate + NAD; catalysed by Glycerol-3-phosphate dehydrogenase [NAD(+)], cytoplasmic (GPD1)
2. Stearidonoyl-CoA + Glycerol 3-phosphate => Coenzyme A + LysoPA(18:4(6Z,9Z,12Z,15Z)/0:0); catalysed by Glycerol-3-phosphate acyltransferase (GPAM)

## Proteins
Glycerol-3-phosphate dehydrogenase [NAD(+)], cytoplasmic (GPD1, P21695); 1-Acyl-sn-glycerol-3-phosphate acyltransferase epsilon (AGPAT5, Q9NUQ2); Phosphatidate cytidylyltransferase 2 (CDS2, O95674); CDP-diacylglycerol--glycerol-3-phosphate 3-phosphatidyltransferase, mitochondrial (PGS1, Q32NB8); Phosphatidylglycerophosphatase and protein-tyrosine phosphatase 1 (PTPMT1, Q8WUK0); Cardiolipin synthase (CRLS1, Q9UJA2); Glycerol-3-phosphate acyltransferase

## Genes in the diagram
GPAM

## Metabolites
Coenzyme A; Cytidine monophosphate; Cytidine triphosphate; Dihydroxyacetone phosphate; Glycerol 3-phosphate; Hydrogen Ion; LysoPA(18:4(6Z,9Z,12Z,15Z)/0:0); NAD; NADH; PA(18:4(6Z,9Z,12Z,15Z)/16:1(9Z)); Palmitoleyl-CoA; PG(16:0/16:0); Phosphate; Pyrophosphate; Stearidonoyl-CoA; Water

## References
PMID 16678169, PMID 21173190, PMID 22409430, PMID 18238778, PMID 24549054, PMID 7772607, PMID 14702039, PMID 17974005